# Metabolic pathways - Algoriphagus sp. NBT04N3 (part 6 of 6)
KEGG pathway algo01100
Organism: Algoriphagus sp. NBT04N3 (Prokaryotes > Bacteria > Bacteroidota > Algoriphagus)
Projected from a reference pathway through KEGG orthologs, so not all of it need apply to this organism.

## Further reactions
* Maltodextrin <=> Maltose. Maltodextrin + H2O <=> Maltose (R11262, EC 3.2.1.1). Catalysed by alpha-amylase: GYM62_09425; alpha-amylase: GYM62_20555.
* Maltose <=> D-Glucose. Maltose + H2O <=> 2 D-Glucose (R00028, EC 3.2.1.20). Catalysed by alpha-glucosidase: GYM62_09460.
* Tetrahydrobiopterin <=> 4a-Hydroxytetrahydrobiopterin. L-Phenylalanine + Tetrahydrobiopterin + Oxygen <=> L-Tyrosine + 4a-Hydroxytetrahydrobiopterin (R07211, EC 1.14.16.1). Catalysed by phenylalanine-4-hydroxylase: GYM62_01180.
* 4a-Hydroxytetrahydrobiopterin <=> Dihydrobiopterin. 4a-Hydroxytetrahydrobiopterin <=> Dihydrobiopterin + H2O (R04734, EC 4.2.1.96). Catalysed by 4a-hydroxytetrahydrobiopterin dehydratase: GYM62_16795.
* Tetrahydrobiopterin <=> 7,8-Dihydrobiopterin. Tetrahydrobiopterin + NADP+ <=> 7,8-Dihydrobiopterin + NADPH + H+ (R11765, EC 1.5.1.3). Catalysed by dihydrofolate reductase: GYM62_07875.
* O-Acetyl-L-serine <=> S-Sulfo-L-cysteine. O-Acetyl-L-serine + Thiosulfate <=> S-Sulfo-L-cysteine + Acetate (R03132, EC 2.5.1.144). Catalysed by S-sulfo-L-cysteine synthase (O-acetyl-L-serine-dependent): cysM (GYM62_14040).
* Naringenin <=> Naringenin 7-O-beta-D-glucoside. Naringenin 7-O-beta-D-glucoside + H2O <=> Naringenin + beta-D-Glucose (R13081, EC 3.2.1.21). Catalysed by beta-glucosidase: bglX.
* Tyramine <=> 4-Hydroxyphenylacetaldehyde. Tyramine + H2O + Oxygen <=> 4-Hydroxyphenylacetaldehyde + Ammonia + Hydrogen peroxide (R02382, EC 1.4.3.4). Catalysed by monoamine oxidase: GYM62_04690.
* (S)-4-Hydroxymandelonitrile <=> Dhurrin. Dhurrin + H2O <=> (S)-4-Hydroxymandelonitrile + beta-D-Glucose (R10035, EC 3.2.1.21). Catalysed by beta-glucosidase: bglX.
* N-Acylsphingosine <=> Glucosylceramide. Glucosylceramide + H2O <=> D-Glucose + N-Acylsphingosine (R01498, EC 3.2.1.45). Catalysed by glucosylceramidase: GYM62_01230, GYM62_04950.
* Galactosylceramide <=> GM4. Galactosylceramide + N-Acetylneuraminate <=> GM4 + H2O (R04018, EC 3.2.1.18). Catalysed by sialidase-1: GYM62_12130.
* Galactosylceramide <=> Sulfatide. Sulfatide + H2O <=> Galactosylceramide + Sulfate (R04856, EC 3.1.6.1). Catalysed by arylsulfatase: GYM62_19455, GYM62_19470.
* D-Galactaro-1,4-lactone <=> 5-Dehydro-4-deoxy-D-glucarate (R10847, EC 5.5.1.27). Catalysed by D-galactarolactone cycloisomerase: GYM62_12475.
* Molybdoenzyme molybdenum cofactor <=> Cytidylyl molybdenum cofactor. Molybdoenzyme molybdenum cofactor + CTP <=> Cytidylyl molybdenum cofactor + Diphosphate (R11582, EC 2.7.7.76). Catalysed by molybdenum cofactor cytidylyltransferase: GYM62_07085.
* Dopamine <=> 3,4-Dihydroxyphenylacetaldehyde. Dopamine + H2O + Oxygen <=> 3,4-Dihydroxyphenylacetaldehyde + Ammonia + Hydrogen peroxide (R04300, EC 1.4.3.4). Catalysed by monoamine oxidase: GYM62_04690.
* 3-Methoxytyramine <=> 3-Methoxy-4-hydroxyphenylacetaldehyde. 3-Methoxytyramine + H2O + Oxygen <=> 3-Methoxy-4-hydroxyphenylacetaldehyde + Hydrogen peroxide + Ammonia (R04890, EC 1.4.3.4). Catalysed by monoamine oxidase: GYM62_04690.
* 5-Oxoproline <=> L-Glutamate. ATP + 5-Oxoproline + 2 H2O <=> ADP + Orthophosphate + L-Glutamate (R00251, EC 3.5.2.9). Catalysed by 5-oxoprolinase (ATP-hydrolysing) subunit A: GYM62_08585; 5-oxoprolinase (ATP-hydrolysing) subunit B: pxpB (GYM62_08590); 5-oxoprolinase (ATP-hydrolysing) subunit C: GYM62_08595.
* Propanoate <=> Propanoyl-CoA. ATP + Propanoate + CoA <=> AMP + Diphosphate + Propanoyl-CoA (R00925, EC 6.2.1.1). Catalysed by acetyl-CoA synthetase: acs.
* D-Tagatose 6-phosphate <=> D-Tagatose 1,6-bisphosphate. D-Tagatose 6-phosphate + ATP <=> D-Tagatose 1,6-bisphosphate + ADP (R03236, EC 2.7.1.11). Catalysed by 6-phosphofructokinase 1: pfkA; ATP-dependent phosphofructokinase / diphosphate-dependent phosphofructokinase: GYM62_13540.
* D-Tagatose 6-phosphate <=> D-Tagatose 1,6-bisphosphate. CTP + D-Tagatose 6-phosphate <=> CDP + D-Tagatose 1,6-bisphosphate (R03237, EC 2.7.1.11). Catalysed by 6-phosphofructokinase 1: pfkA.
* D-Tagatose 6-phosphate <=> D-Tagatose 1,6-bisphosphate. UTP + D-Tagatose 6-phosphate <=> UDP + D-Tagatose 1,6-bisphosphate (R03238, EC 2.7.1.11). Catalysed by 6-phosphofructokinase 1: pfkA.
* D-Tagatose 6-phosphate <=> D-Tagatose 1,6-bisphosphate. ITP + D-Tagatose 6-phosphate <=> IDP + D-Tagatose 1,6-bisphosphate (R03239, EC 2.7.1.11). Catalysed by 6-phosphofructokinase 1: pfkA.
* myo-Inositol 4-phosphate <=> myo-Inositol. myo-Inositol 4-phosphate + H2O <=> myo-Inositol + Orthophosphate (R01186, EC 3.1.3.25). Catalysed by myo-inositol-1(or 4)-monophosphatase: GYM62_16785.
* Agmatine <=> N-Carbamoylputrescine. Agmatine + H2O <=> N-Carbamoylputrescine + Ammonia (R01416, EC 3.5.3.12). Catalysed by agmatine deiminase: GYM62_03000.
* N-Carbamoylputrescine <=> Putrescine. N-Carbamoylputrescine + H2O <=> Putrescine + CO2 + Ammonia (R01152, EC 3.5.1.53). Catalysed by N-carbamoylputrescine amidase: GYM62_02995.
* 4-Aminobutyraldehyde <=> 4-Aminobutanoate. 4-Aminobutyraldehyde + NADP+ + H2O <=> 4-Aminobutanoate + NADPH + H+ (R01986, EC 1.2.1.3). Catalysed by aldehyde dehydrogenase (NAD+): GYM62_16295.
* 4-Aminobutyraldehyde <=> 4-Aminobutanoate. 4-Aminobutyraldehyde + NAD+ + H2O <=> 4-Aminobutanoate + NADH + H+ (R02549, EC 1.2.1.3). Catalysed by aldehyde dehydrogenase (NAD+): GYM62_16295.
* L-Noradrenaline <=> 3,4-Dihydroxymandelaldehyde. L-Noradrenaline + H2O + Oxygen <=> 3,4-Dihydroxymandelaldehyde + Ammonia + Hydrogen peroxide (R02532, EC 1.4.3.4). Catalysed by monoamine oxidase: GYM62_04690.
* 3,4-Dihydroxymandelaldehyde <=> L-Adrenaline. L-Adrenaline + H2O + Oxygen <=> 3,4-Dihydroxymandelaldehyde + Methylamine + Hydrogen peroxide (R02919, EC 1.4.3.4). Catalysed by monoamine oxidase: GYM62_04690.
* L-Metanephrine <=> 3-Methoxy-4-hydroxyphenylglycolaldehyde. L-Metanephrine + H2O + Oxygen <=> 3-Methoxy-4-hydroxyphenylglycolaldehyde + Hydrogen peroxide + Methylamine (R04894, EC 1.4.3.4). Catalysed by monoamine oxidase: GYM62_04690.
* 3,4-Dihydroxymandelaldehyde <=> 3,4-Dihydroxyphenylethyleneglycol. 3,4-Dihydroxyphenylethyleneglycol + NAD+ <=> 3,4-Dihydroxymandelaldehyde + NADH + H+ (R04880, EC 1.1.1.1). Catalysed by alcohol dehydrogenase: GYM62_04260; alcohol dehydrogenase, propanol-preferring: GYM62_04260, adhP.
* L-Normetanephrine <=> 3-Methoxy-4-hydroxyphenylglycolaldehyde. L-Normetanephrine + H2O + Oxygen <=> 3-Methoxy-4-hydroxyphenylglycolaldehyde + Ammonia + Hydrogen peroxide (R04893, EC 1.4.3.4). Catalysed by monoamine oxidase: GYM62_04690.
* Creatinine <=> Creatine. Creatinine + H2O <=> Creatine (R01884, EC 3.5.2.10). Catalysed by creatinine amidohydrolase: GYM62_01630, GYM62_05240.
* L-Glutamate 5-semialdehyde <=> L-Glutamate. L-Glutamate 5-semialdehyde + NAD+ + H2O <=> L-Glutamate + NADH + H+ (R00245, EC 1.2.1.88). Catalysed by 1-pyrroline-5-carboxylate dehydrogenase: pruA.
* 3'-Phosphoadenylyl sulfate <=> Adenylyl sulfate. 3'-Phosphoadenylyl sulfate + H2O <=> Adenylyl sulfate + Orthophosphate (R00508, EC 3.1.3.7). Catalysed by bifunctional oligoribonuclease and PAP phosphatase NrnA: GYM62_18635.
* sn-Glycerol 3-phosphate <=> Glycerone phosphate. sn-Glycerol 3-phosphate + NAD+ <=> Glycerone phosphate + NADH + H+ (R00842, EC 1.1.1.94). Catalysed by glycerol-3-phosphate dehydrogenase (NAD(P)+): GYM62_20490.
* sn-Glycerol 3-phosphate <=> Glycerone phosphate. sn-Glycerol 3-phosphate + NADP+ <=> Glycerone phosphate + NADPH + H+ (R00844, EC 1.1.1.94). Catalysed by glycerol-3-phosphate dehydrogenase (NAD(P)+): GYM62_20490.
* sn-Glycerol 3-phosphate <=> Glycerol. ATP + Glycerol <=> ADP + sn-Glycerol 3-phosphate (R00847, EC 2.7.1.30). Catalysed by glycerol kinase: glpK (GYM62_19905).
* sn-Glycerol 3-phosphate <=> Glycerone phosphate. sn-Glycerol 3-phosphate + FAD <=> Glycerone phosphate + FADH2 (R00848, EC 1.1.5.3). Catalysed by glycerol-3-phosphate dehydrogenase: GYM62_19910.
* N-Acetyl-D-glucosamine 6-phosphate <=> N-Acetylmuramic acid 6-phosphate. (R)-Lactate + N-Acetyl-D-glucosamine 6-phosphate <=> N-Acetylmuramic acid 6-phosphate + H2O (R08555, EC 4.2.1.126). Catalysed by N-acetylmuramic acid 6-phosphate etherase: murQ (GYM62_16020).
* cis-4-Hydroxy-D-proline <=> 1-Pyrroline-4-hydroxy-2-carboxylate. cis-4-Hydroxy-D-proline + Oxygen <=> 1-Pyrroline-4-hydroxy-2-carboxylate + Hydrogen peroxide (R04221, EC 1.4.3.3). Catalysed by D-amino-acid oxidase: GYM62_12510.
* Globotriaosylceramide <=> Globoside. H2O + Globoside <=> N-Acetyl-D-galactosamine + Globotriaosylceramide (R05963, EC 3.2.1.52). Catalysed by hexosaminidase: GYM62_06210.
* GM3 <=> GM2. GM2 + H2O <=> GM3 + N-Acetyl-D-galactosamine (R06004, EC 3.2.1.52). Catalysed by hexosaminidase: GYM62_06210.
* D-Glucose 6-phosphate <=> D-Glucose. ATP + D-Glucose <=> ADP + D-Glucose 6-phosphate (R00299, EC 2.7.1.2). Catalysed by glucokinase: GYM62_01375, GYM62_06095.
* D-Glucose 6-phosphate <=> D-Fructose 6-phosphate (R00771, EC 5.3.1.9). Catalysed by glucose-6-phosphate isomerase: pgi.
* D-Ornithine <=> 5-Amino-2-oxopentanoic acid. D-Ornithine + H2O + Oxygen <=> 5-Amino-2-oxopentanoic acid + Ammonia + Hydrogen peroxide (R02457, EC 1.4.3.3). Catalysed by D-amino-acid oxidase: GYM62_12510.
* Lactosylceramide sulfate <=> Gangliotriaosylceramide-II3 sulfate. Gangliotriaosylceramide-II3 sulfate + H2O <=> Lactosylceramide sulfate + N-Acetyl-D-galactosamine (R12963, EC 3.2.1.52). Catalysed by hexosaminidase: GYM62_06210.
* Glutathione <=> Cys-Gly. Glutathione + H2O <=> Cys-Gly + L-Glutamate (R00494, EC 3.4.19.13). Catalysed by gamma-glutamyltranspeptidase / glutathione hydrolase: ggt (GYM62_06045), GYM62_06695, ggt (GYM62_09790).
* Cys-Gly <=> Glycine + L-Cysteine. Cys-Gly + H2O <=> L-Cysteine + Glycine (R00899, EC 3.4.11.1, 3.4.11.2). Catalysed by leucyl aminopeptidase: GYM62_08345; aminopeptidase N: GYM62_14305.
* Glutathione <=> (5-L-Glutamyl)-L-amino acid. Glutathione + L-Amino acid <=> Cys-Gly + (5-L-Glutamyl)-L-amino acid (R01262, EC 2.3.2.2). Catalysed by gamma-glutamyltranspeptidase / glutathione hydrolase: ggt, GYM62_06695.
* R-S-Glutathione <=> R-S-Cysteinylglycine. R-S-Glutathione + H2O <=> R-S-Cysteinylglycine + L-Glutamate (R03916, EC 2.3.2.2). Catalysed by gamma-glutamyltranspeptidase / glutathione hydrolase: ggt, GYM62_06695.
* R-S-Cysteinylglycine <=> S-Substituted L-cysteine. R-S-Cysteinylglycine + H2O <=> S-Substituted L-cysteine + Glycine (R04951, EC 3.4.11.1, 3.4.11.2). Catalysed by leucyl aminopeptidase: GYM62_08345; aminopeptidase N: GYM62_14305.
* Glutathione disulfide <=> Glutathione. Hydrogen peroxide + 2 Glutathione <=> Glutathione disulfide + 2 H2O (R00274, EC 1.11.1.9). Catalysed by glutathione peroxidase: GYM62_07800.
* L-Fucono-1,5-lactone <=> L-Fuconate. L-Fucono-1,5-lactone + H2O <=> L-Fuconate (R10689, EC 3.1.1.120). Catalysed by L-fucono-1,5-lactonase: GYM62_03105.
* Peptide <=> L-Proline. Peptide + H2O <=> L-Proline + Peptide (R00135, EC 3.4.11.5). Catalysed by proline iminopeptidase: GYM62_12965.
* 4-Hydroxy-2-oxoglutarate <=> Glyoxylate. 4-Hydroxy-2-oxoglutarate <=> Pyruvate + Glyoxylate (R00470, EC 4.1.3.42). Catalysed by 2-dehydro-3-deoxyphosphogluconate aldolase / (4S)-4-hydroxy-2-oxoglutarate aldolase: GYM62_06800.
* L-Asparagine <=> L-Aspartate. L-Asparagine + H2O <=> L-Aspartate + Ammonia (R00485, EC 3.5.1.1). Catalysed by L-asparaginase: GYM62_03285, GYM62_13205.
* Nitrile <=> Ammonia. Nitrile + 2 H2O <=> Carboxylate + Ammonia (R00540, EC 3.5.5.1). Catalysed by nitrilase: GYM62_01365.
* L-Asparagine <=> L-Aspartate. ATP + L-Aspartate + L-Glutamine + H2O <=> AMP + Diphosphate + L-Asparagine + L-Glutamate (R00578, EC 6.3.5.4). Catalysed by asparagine synthase (glutamine-hydrolysing): asnB (GYM62_03775), asnB (GYM62_03790), asnB (GYM62_03810), asnB (GYM62_17620).
* ITP <=> IDP. ITP + H2O <=> IDP + Orthophosphate (R00719, EC 3.6.1.73). Catalysed by inosine/xanthosine triphosphatase: yjjX (GYM62_18750).
* ITP <=> IMP. ITP + H2O <=> IMP + Diphosphate (R00720, EC 3.6.1.66). Catalysed by XTP/dITP diphosphohydrolase: GYM62_16590.
* ITP <=> IDP. ATP + IDP <=> ADP + ITP (R00722, EC 2.7.4.6). Catalysed by nucleoside-diphosphate kinase: GYM62_18630.
* Ethanol <=> Acetaldehyde. Ethanol + NADP+ <=> Acetaldehyde + NADPH + H+ (R00746, EC 1.1.1.2). Catalysed by alcohol dehydrogenase (NADP+): GYM62_05780; alcohol dehydrogenase (NADP+): GYM62_16630.
* Ethanol <=> Acetaldehyde. Ethanol + NAD+ <=> Acetaldehyde + NADH + H+ (R00754, EC 1.1.1.1). Catalysed by alcohol dehydrogenase: GYM62_04260; alcohol dehydrogenase, propanol-preferring: GYM62_04260, adhP.
* Dolichyl phosphate D-mannose <=> GDP-mannose + Dolichyl phosphate. GDP-mannose + Dolichyl phosphate <=> GDP + Dolichyl phosphate D-mannose (R01009, EC 2.4.1.83). Catalysed by dolichol-phosphate mannosyltransferase: GYM62_07855.
* O-Acetyl-L-homoserine <=> L-Homocysteine. O-Acetyl-L-homoserine + Hydrogen sulfide <=> L-Homocysteine + Acetate (R01287, EC 2.5.1.49). Catalysed by O-acetylhomoserine (thiol)-lyase: GYM62_06915.
* 2-Oxosuccinamate <=> Oxaloacetate. 2-Oxosuccinamate + H2O <=> Oxaloacetate + Ammonia (R00348, EC 3.5.1.3). Catalysed by omega-amidase: GYM62_20770.
* Acyl-[acyl-carrier protein] <=> trans-2,3-Dehydroacyl-[acyl-carrier protein]. Acyl-[acyl-carrier protein] + NADP+ <=> trans-2,3-Dehydroacyl-[acyl-carrier protein] + NADPH + H+ (R01404, EC 1.3.1.10). Catalysed by enoyl-[acyl-carrier protein] reductase I: GYM62_13950.
* 2-Dehydro-3-deoxy-D-xylonate <=> 2,5-Dioxopentanoate. 2-Dehydro-3-deoxy-D-xylonate <=> 2,5-Dioxopentanoate + H2O (R09186, EC 4.2.1.141). Catalysed by 2-dehydro-3-deoxy-D-arabinonate dehydratase: GYM62_17245.
* D-Xylose <=> D-Xylulose (R01432, EC 5.3.1.5). Catalysed by xylose isomerase: xylA.
* Cob(I)alamin <=> Cobamide coenzyme. ATP + Cob(I)alamin <=> Triphosphate + Cobamide coenzyme (R01492, EC 2.5.1.17). Catalysed by cob(I)alamin adenosyltransferase: GYM62_08405.
* Deoxycytidine <=> dCMP. dCMP + H2O <=> Deoxycytidine + Orthophosphate (R01664, EC 3.1.3.5). Catalysed by 5'/3'-nucleotidase: surE.
* Deoxycytidine <=> dCMP. ATP + Deoxycytidine <=> ADP + dCMP (R01666, EC 2.7.1.74). Catalysed by deoxyadenosine/deoxycytidine kinase: GYM62_06070.
* Pyridoxal <=> Pyridoxamine. Pyridoxamine + H2O + Oxygen <=> Pyridoxal + Ammonia + Hydrogen peroxide (R01710, EC 1.4.3.5). Catalysed by pyridoxamine 5'-phosphate oxidase: pdxH, GYM62_20235.
* Pyridoxal <=> Pyridoxine. Pyridoxine + Oxygen <=> Pyridoxal + Hydrogen peroxide (R01711, EC 1.4.3.5). Catalysed by pyridoxamine 5'-phosphate oxidase: pdxH, GYM62_20235.
* (R)-S-Lactoylglutathione <=> (R)-Lactate. (R)-S-Lactoylglutathione + H2O <=> Glutathione + (R)-Lactate (R01736, EC 3.1.2.6). Catalysed by hydroxyacylglutathione hydrolase: GYM62_11485, GYM62_12740, GYM62_14685.
* O-Acetyl-L-homoserine <=> L-Homoserine. Acetyl-CoA + L-Homoserine <=> CoA + O-Acetyl-L-homoserine (R01776, EC 2.3.1.31). Catalysed by homoserine O-acetyltransferase/O-succinyltransferase: metX.
* Quinate <=> 3-Dehydroquinate. Quinate + PQQ <=> PQQH2 + 3-Dehydroquinate (R01873, EC 1.1.5.8). Catalysed by quinate dehydrogenase (quinone): GYM62_14460.
* O-Acetyl-L-homoserine <=> L-Homocysteine. O-Acetyl-L-homoserine + Thiosulfate + Thioredoxin + H+ <=> L-Homocysteine + Sulfite + Thioredoxin disulfide + Acetate (R02026). Catalysed by cystathionine gamma-synthase: GYM62_13570; O-acetylhomoserine (thiol)-lyase: GYM62_06915.
* Imidazole-4-acetaldehyde <=> Imidazole-4-acetate. Imidazole-4-acetaldehyde + NAD+ + H2O <=> Imidazole-4-acetate + NADH + H+ (R04065, EC 1.2.1.3). Catalysed by aldehyde dehydrogenase (NAD+): GYM62_16295.
* N-Methylhistamine <=> Methylimidazole acetaldehyde. N-Methylhistamine + H2O + Oxygen <=> Methylimidazole acetaldehyde + Ammonia + Hydrogen peroxide (R04674, EC 1.4.3.4). Catalysed by monoamine oxidase: GYM62_04690.
* Nicotinamide-beta-riboside <=> Nicotinamide. Nicotinamide-beta-riboside + Orthophosphate <=> Nicotinamide + alpha-D-Ribose 1-phosphate (R02294, EC 2.4.2.1). Catalysed by purine-nucleoside phosphorylase: GYM62_20035.
* Nicotinamide-beta-riboside <=> Nicotinamide D-ribonucleotide. Nicotinamide D-ribonucleotide + H2O <=> Nicotinamide-beta-riboside + Orthophosphate (R02323, EC 3.1.3.5). Catalysed by 5'/3'-nucleotidase: surE.
* Nicotinamide D-ribonucleotide <=> NAD+. ATP + Nicotinamide D-ribonucleotide <=> Diphosphate + NAD+ (R00137, EC 2.7.7.18). Catalysed by nicotinate-nucleotide adenylyltransferase: GYM62_19635.
* Deoxycytidine <=> Deoxyuridine. Deoxycytidine + H2O <=> Deoxyuridine + Ammonia (R02485, EC 3.5.4.5). Catalysed by cytidine deaminase: GYM62_15325.
* Deoxyuridine <=> dUMP. ATP + Deoxyuridine <=> ADP + dUMP (R02099, EC 2.7.1.21). Catalysed by thymidine kinase: GYM62_16120.
* Deoxyuridine <=> dUMP. dUMP + H2O <=> Deoxyuridine + Orthophosphate (R02102, EC 3.1.3.5). Catalysed by 5'/3'-nucleotidase: surE.
* Deoxyuridine <=> Uracil. Deoxyuridine + Orthophosphate <=> Uracil + 2-Deoxy-D-ribose 1-phosphate (R02484, EC 2.4.2.3, 2.4.2.1). Catalysed by uridine phosphorylase: GYM62_14565; purine-nucleoside phosphorylase: GYM62_20035.
* (R)-Lactaldehyde <=> Methylglyoxal. (R)-Lactaldehyde + NAD+ <=> Methylglyoxal + NADH + H+ (R02527, EC 1.1.1.79). Catalysed by glyoxylate/hydroxypyruvate reductase: GYM62_05845.
* (R)-S-Lactoylglutathione <=> Methylglyoxal. (R)-S-Lactoylglutathione <=> Glutathione + Methylglyoxal (R02530, EC 4.4.1.5). Catalysed by lactoylglutathione lyase: GYM62_01105, GYM62_12480, GYM62_19110, GYM62_19395, GYM62_20745.
* beta-D-Fructose 6-phosphate <=> alpha-D-Glucose 6-phosphate. alpha-D-Glucose 6-phosphate <=> beta-D-Fructose 6-phosphate (R02740, EC 5.3.1.9). Catalysed by glucose-6-phosphate isomerase: pgi.
* 2-Deoxy-D-ribose 5-phosphate <=> D-Glyceraldehyde 3-phosphate. 2-Deoxy-D-ribose 5-phosphate <=> D-Glyceraldehyde 3-phosphate + Acetaldehyde (R01066, EC 4.1.2.4). Catalysed by deoxyribose-phosphate aldolase: deoC (GYM62_18665).
* 3-Oxoacyl-[acyl-carrier protein] <=> (3R)-3-Hydroxyacyl-[acyl-carrier protein]. (3R)-3-Hydroxyacyl-[acyl-carrier protein] + NADP+ <=> 3-Oxoacyl-[acyl-carrier protein] + NADPH + H+ (R02767, EC 1.1.1.100). Catalysed by 3-oxoacyl-[acyl-carrier protein] reductase: fabG, GYM62_19680, GYM62_19950.
* (3R)-3-Hydroxyacyl-[acyl-carrier protein] <=> trans-2,3-Dehydroacyl-[acyl-carrier protein]. (3R)-3-Hydroxyacyl-[acyl-carrier protein] <=> trans-2,3-Dehydroacyl-[acyl-carrier protein] + H2O (R10208, EC 4.2.1.59). Catalysed by UDP-3-O-[3-hydroxymyristoyl] N-acetylglucosamine deacetylase / 3-hydroxyacyl-[acyl-carrier-protein] dehydratase: GYM62_02790.
* UDP-N-acetylmuramoyl-L-alanine <=> UDP-N-acetylmuramoyl-L-alanyl-D-glutamate. ATP + UDP-N-acetylmuramoyl-L-alanine + D-Glutamate <=> ADP + Orthophosphate + UDP-N-acetylmuramoyl-L-alanyl-D-glutamate (R02783, EC 6.3.2.9). Catalysed by UDP-N-acetylmuramoylalanine--D-glutamate ligase: murD (GYM62_19995).
* UDP-N-acetylmuramoyl-L-alanyl-gamma-D-glutamyl-L-lysine <=> UDPMurNAc(oyl-L-Ala-D-gamma-Glu-L-Lys-D-Ala-D-Ala). ATP + UDP-N-acetylmuramoyl-L-alanyl-gamma-D-glutamyl-L-lysine + D-Alanyl-D-alanine <=> ADP + Orthophosphate + UDPMurNAc(oyl-L-Ala-D-gamma-Glu-L-Lys-D-Ala-D-Ala) (R04573, EC 6.3.2.10). Catalysed by Alr-MurF fusion protein: GYM62_18880; UDP-N-acetylmuramoyl-tripeptide--D-alanyl-D-alanine ligase: GYM62_20360.
* UDPMurNAc(oyl-L-Ala-D-gamma-Glu-L-Lys-D-Ala-D-Ala) <=> MurAc(oyl-L-Ala-D-gamma-Glu-L-Lys-D-Ala-D-Ala)-diphospho-undecaprenol. UDPMurNAc(oyl-L-Ala-D-gamma-Glu-L-Lys-D-Ala-D-Ala) + di-trans,poly-cis-Undecaprenyl phosphate <=> UMP + MurAc(oyl-L-Ala-D-gamma-Glu-L-Lys-D-Ala-D-Ala)-diphospho-undecaprenol (R05629, EC 2.7.8.13). Catalysed by phospho-N-acetylmuramoyl-pentapeptide-transferase: GYM62_19990.
* MurAc(oyl-L-Ala-D-gamma-Glu-L-Lys-D-Ala-D-Ala)-diphospho-undecaprenol <=> Undecaprenyl-diphospho-N-acetylmuramoyl-(N-acetylglucosamine)-L-alanyl-gamma-D-glutamyl-L-lysyl-D-alanyl-D-alanine. MurAc(oyl-L-Ala-D-gamma-Glu-L-Lys-D-Ala-D-Ala)-diphospho-undecaprenol + UDP-N-acetyl-alpha-D-glucosamine <=> Undecaprenyl-diphospho-N-acetylmuramoyl-(N-acetylglucosamine)-L-alanyl-gamma-D-glutamyl-L-lysyl-D-alanyl-D-alanine + UDP (R05662, EC 2.4.1.227). Catalysed by UDP-N-acetylglucosamine--N-acetylmuramyl-(pentapeptide) pyrophosphoryl-undecaprenol N-acetylglucosamine transferase: murG.
* XTP <=> Xanthosine 5'-phosphate. XTP + H2O <=> Xanthosine 5'-phosphate + Diphosphate (R02720, EC 3.6.1.66). Catalysed by XTP/dITP diphosphohydrolase: GYM62_16590.
* 5-Hydroxyindoleacetaldehyde <=> Serotonin. Serotonin + H2O + Oxygen <=> 5-Hydroxyindoleacetaldehyde + Ammonia + Hydrogen peroxide (R02908, EC 1.4.3.4). Catalysed by monoamine oxidase: GYM62_04690.
* Pantetheine <=> Pantetheine 4'-phosphate. ATP + Pantetheine <=> ADP + Pantetheine 4'-phosphate (R02971, EC 2.7.1.33). Catalysed by type III pantothenate kinase: GYM62_16835, GYM62_18215.
* UDP-N-acetylmuramoyl-L-alanine <=> UDP-N-acetylmuramate. ATP + UDP-N-acetylmuramate + L-Alanine <=> ADP + Orthophosphate + UDP-N-acetylmuramoyl-L-alanine (R03193, EC 6.3.2.8). Catalysed by UDP-N-acetylmuramate--alanine ligase: GYM62_20010.
* O-Acetyl-L-homoserine <=> L-Cystathionine. O-Acetyl-L-homoserine + L-Cysteine <=> L-Cystathionine + Acetate (R03217, EC 2.5.1.48). Catalysed by cystathionine gamma-synthase: GYM62_13570.
* 4-Trimethylammoniobutanal <=> 4-Trimethylammoniobutanoate. 4-Trimethylammoniobutanal + NAD+ + H2O <=> 4-Trimethylammoniobutanoate + NADH + H+ (R03283, EC 1.2.1.3). Catalysed by aldehyde dehydrogenase (NAD+): GYM62_16295.
* 3'-AMP <=> Adenosine. 3'-AMP + H2O <=> Adenosine + Orthophosphate (R01562, EC 3.1.3.6). Catalysed by 5'/3'-nucleotidase: surE.
* 3'-UMP <=> Uridine. 3'-UMP + H2O <=> Uridine + Orthophosphate (R01877, EC 3.1.3.6). Catalysed by 5'/3'-nucleotidase: surE.
* Carbamate <=> Carbamoyl phosphate. ATP + Carbamate <=> ADP + Carbamoyl phosphate (R01395, EC 6.3.5.5). Catalysed by carbamoyl-phosphate synthase large subunit: carB; carbamoyl-phosphate synthase small subunit: carA.
* D-Allose 6-phosphate <=> D-Allulose 6-phosphate (R09030, EC 5.3.1.6). Catalysed by ribose 5-phosphate isomerase B: rpiB.
* L-Selenocysteine <=> L-Alanine + Hydrogen selenide. L-Selenocysteine + Reduced acceptor <=> Hydrogen selenide + L-Alanine + Acceptor (R03599, EC 4.4.1.16). Catalysed by cysteine desulfurase / selenocysteine lyase: GYM62_03595.
* Hydrogen selenide <=> Selenophosphoric acid. ATP + Hydrogen selenide + H2O <=> AMP + Selenophosphoric acid + Orthophosphate (R03595, EC 2.7.9.3). Catalysed by selenide, water dikinase: selD (GYM62_00470).
* Glutaminyl-tRNA <=> L-Glutamine. ATP + L-Glutamine + tRNA(Gln) <=> AMP + Diphosphate + Glutaminyl-tRNA (R03652, EC 6.1.1.18). Catalysed by glutaminyl-tRNA synthetase: GYM62_07055.
* Aminoacetone <=> Methylglyoxal. Aminoacetone + H2O + Oxygen <=> Methylglyoxal + Ammonia + Hydrogen peroxide (R02529, EC 1.4.3.4). Catalysed by monoamine oxidase: GYM62_04690.
* Phylloquinone <=> Phylloquinol. Phylloquinone + NADH + H+ <=> Phylloquinol + NAD+ (R03816, EC 1.6.5.2). Catalysed by NAD(P)H dehydrogenase (quinone): GYM62_15165.
* Glutaminyl-tRNA <=> L-Glutamyl-tRNA(Gln). Glutaminyl-tRNA + L-Glutamate + Orthophosphate + ADP <=> L-Glutamyl-tRNA(Gln) + L-Glutamine + ATP + H2O (R03905, EC 6.3.5.7). Catalysed by aspartyl-tRNA(Asn)/glutamyl-tRNA(Gln) amidotransferase subunit A: gatA (GYM62_11415); aspartyl-tRNA(Asn)/glutamyl-tRNA(Gln) amidotransferase subunit B: gatB (GYM62_07745); aspartyl-tRNA(Asn)/glutamyl-tRNA(Gln) amidotransferase subunit C: gatC (GYM62_08390).
* 3'-CMP <=> Cytidine. 3'-CMP + H2O <=> Cytidine + Orthophosphate (R02370, EC 3.1.3.6). Catalysed by 5'/3'-nucleotidase: surE.
* Globoside <=> alpha-D-Galactosyl-(1->4)-beta-D-galactosyl-(1->4)-beta-D-glucosyl-(1<->1)-ceramide. alpha-D-Galactosyl-(1->4)-beta-D-galactosyl-(1->4)-beta-D-glucosyl-(1<->1)-ceramide + N-Acetyl-D-galactosamine <=> Globoside + H2O (R04184, EC 3.2.1.52). Catalysed by hexosaminidase: GYM62_06210.
* 2-Methylbut-2-enoyl-CoA <=> (S)-2-Methylbutanoyl-CoA. (S)-2-Methylbutanoyl-CoA + Acceptor <=> 2-Methylbut-2-enoyl-CoA + Reduced acceptor (R03172, EC 1.3.8.7). Catalysed by acyl-CoA dehydrogenase: GYM62_05920.
* N-Acetyl-D-galactosaminyl-(N-acetylneuraminyl)-D-galactosyl-D-glucosylceramide <=> GM3. N-Acetyl-D-galactosaminyl-(N-acetylneuraminyl)-D-galactosyl-D-glucosylceramide + H2O <=> GM3 + N-Acetyl-D-galactosamine (R04586, EC 3.2.1.52). Catalysed by hexosaminidase: GYM62_06210.
* GM3 <=> Lactosylceramide. Lactosylceramide + N-Acetylneuraminate <=> GM3 + H2O (R03491, EC 3.2.1.18). Catalysed by sialidase-1: GYM62_12130.
* 5-Hydroxyindoleacetaldehyde <=> 5-Hydroxyindoleacetate. 5-Hydroxyindoleacetaldehyde + NAD+ + H2O <=> 5-Hydroxyindoleacetate + H+ + NADH (R04903, EC 1.2.1.3). Catalysed by aldehyde dehydrogenase (NAD+): GYM62_16295.
* 5-Hydroxykynurenamine <=> 4,6-Dihydroxyquinoline. 5-Hydroxykynurenamine + H2O + Oxygen <=> 4,6-Dihydroxyquinoline + Ammonia + Hydrogen peroxide + H2O (R04908, EC 1.4.3.4). Catalysed by monoamine oxidase: GYM62_04690.
* 5-Hydroxykynurenamine <=> 5-Hydroxykynurenine. 5-Hydroxykynurenamine + CO2 <=> 5-Hydroxykynurenine (R04909, EC 4.1.1.28). Catalysed by aromatic-L-amino-acid/L-tryptophan decarboxylase: GYM62_17050, GYM62_17400.
* L-Selenocysteine <=> L-Selenocystathionine. O-Phosphorylhomoserine + L-Selenocysteine <=> L-Selenocystathionine + Orthophosphate (R04944, EC 2.5.1.48). Catalysed by cystathionine gamma-synthase: GYM62_13570.
* L-Selenocystathionine <=> Selenohomocysteine. L-Selenocystathionine + H2O <=> Selenohomocysteine + Ammonia + Pyruvate (R04941, EC 4.4.1.13). Catalysed by cysteine-S-conjugate beta-lyase: GYM62_11730.
* Selenohomocysteine <=> L-Selenomethionine. Selenohomocysteine + 5-Methyltetrahydropteroyltri-L-glutamate <=> L-Selenomethionine + Tetrahydropteroyltri-L-glutamate (R09365, EC 2.1.1.13). Catalysed by 5-methyltetrahydrofolate--homocysteine methyltransferase: metH, GYM62_08295.
* L-Selenomethionine <=> Methaneselenol. L-Selenomethionine + H2O <=> Methaneselenol + Ammonia + 2-Oxobutanoate (R04770, EC 4.4.1.11). Catalysed by methionine-gamma-lyase: GYM62_18110.
* L-Selenomethionine <=> Selenomethionyl-tRNA(Met). ATP + L-Selenomethionine + tRNA(Met) <=> AMP + Diphosphate + Selenomethionyl-tRNA(Met) (R04773, EC 6.1.1.10). Catalysed by methionyl-tRNA synthetase: metG (GYM62_10040).
* L-Selenocysteine <=> L-Selenocystathionine. O-Succinyl-L-homoserine + L-Selenocysteine <=> L-Selenocystathionine + Succinate (R04946, EC 2.5.1.48). Catalysed by cystathionine gamma-synthase: GYM62_13570.
* GA2 <=> Lactosylceramide. GA2 + H2O <=> Lactosylceramide + N-Acetyl-D-galactosamine (R03492, EC 3.2.1.52). Catalysed by hexosaminidase: GYM62_06210.
* Guanosine 3'-phosphate <=> Guanosine. Guanosine 3'-phosphate + H2O <=> Guanosine + Orthophosphate (R02148, EC 3.1.3.6). Catalysed by 5'/3'-nucleotidase: surE.
* trans-3-Chloroacrylic acid <=> trans-3-Chloroallyl aldehyde. trans-3-Chloroallyl aldehyde + H2O <=> trans-3-Chloroacrylic acid + 2 H+ (R05237, EC 1.2.1.3). Catalysed by aldehyde dehydrogenase (NAD+): GYM62_16295.
* trans-3-Chloroallyl aldehyde <=> trans-3-Chloro-2-propene-1-ol. trans-3-Chloro-2-propene-1-ol + NAD+ <=> trans-3-Chloroallyl aldehyde + NADH + H+ (R05233, EC 1.1.1.1). Catalysed by alcohol dehydrogenase: GYM62_04260; alcohol dehydrogenase, propanol-preferring: GYM62_04260, adhP.
* cis-3-Chloroacrylic acid <=> cis-3-Chloroallyl aldehyde. cis-3-Chloroallyl aldehyde + H2O <=> cis-3-Chloroacrylic acid + 2 H+ (R05238, EC 1.2.1.3). Catalysed by aldehyde dehydrogenase (NAD+): GYM62_16295.
* cis-3-Chloroallyl aldehyde <=> cis-3-Chloro-2-propene-1-ol. cis-3-Chloro-2-propene-1-ol + NAD+ <=> cis-3-Chloroallyl aldehyde + NADH + H+ (R05234, EC 1.1.1.1). Catalysed by alcohol dehydrogenase: GYM62_04260; alcohol dehydrogenase, propanol-preferring: GYM62_04260, adhP.
* Chloroacetic acid <=> Chloroacetaldehyde. Chloroacetaldehyde + NAD+ + H2O <=> Chloroacetic acid + NADH + H+ (R05286, EC 1.2.1.3). Catalysed by aldehyde dehydrogenase (NAD+): GYM62_16295.
* 4-Chlorocatechol <=> 5-Chloro-2-hydroxymuconic semialdehyde. 4-Chlorocatechol + Oxygen <=> 5-Chloro-2-hydroxymuconic semialdehyde (R05406, EC 1.13.11.2). Catalysed by catechol 2,3-dioxygenase: GYM62_05270.
* L-Allothreonine <=> Glycine. L-Allothreonine <=> Glycine + Acetaldehyde (R06171, EC 4.1.2.48). Catalysed by threonine aldolase: GYM62_00125, GYM62_10925.
* 1D-chiro-Inositol <=> 1-Keto-D-chiro-inositol. 1D-chiro-Inositol + NAD+ <=> 1-Keto-D-chiro-inositol + NADH + H+ (R09951, EC 1.1.1.369). Catalysed by myo-inositol 2-dehydrogenase / D-chiro-inositol 1-dehydrogenase: GYM62_18090.
* Linamarin <=> Acetone cyanohydrin. Linamarin + H2O <=> Acetone cyanohydrin + beta-D-Glucose (R10040, EC 3.2.1.21). Catalysed by beta-glucosidase: bglX.
* L-Allothreonine <=> L-2-Amino-3-oxobutanoic acid. L-Allothreonine + NADP+ <=> L-2-Amino-3-oxobutanoic acid + NADPH + H+ (R10851, EC 1.1.1.381). Catalysed by 3-hydroxy acid dehydrogenase / malonic semialdehyde reductase: GYM62_15535.
* (S)-2-Aminobutanoate <=> 2-Oxobutanoate. (S)-2-Aminobutanoate + 2-Oxoglutarate <=> 2-Oxobutanoate + L-Glutamate (R10991, EC 2.6.1.42). Catalysed by branched-chain amino acid aminotransferase: GYM62_02440, GYM62_05700, GYM62_08410.
* H. pylori KDO2-lipid IVA <=> Stearoyl-KDO2-lipid IVA. Octadecanoyl-[acyl-carrier protein] + H. pylori KDO2-lipid IVA <=> Stearoyl-KDO2-lipid IVA + Acyl-carrier protein (R12193, EC 2.3.1.-). Catalysed by Kdo2-lipid IVA lauroyltransferase/acyltransferase: GYM62_19655.
* Daidzin <=> Daidzein. Daidzin + H2O <=> Daidzein + beta-D-Glucose (R13051, EC 3.2.1.21). Catalysed by beta-glucosidase: bglX.
* beta-L-Fucopyranose <=> L-Fucono-1,5-lactone. beta-L-Fucopyranose + NADP+ <=> L-Fucono-1,5-lactone + NADPH + H+ (R13105, EC 1.1.1.435). Catalysed by L-fucose dehydrogenase: GYM62_03100.
* Acyl-[acyl-carrier protein] + Malonyl-[acyl-carrier protein] <=> 3-Oxoacyl-[acyl-carrier protein] + CO2 + Acyl-carrier protein (R02768, EC 2.3.1.179). Catalysed by 3-oxoacyl-[acyl-carrier-protein] synthase II: fabF.

## Other genes on the map
* GYM62_02720: c-type cytochrome [K00406]
* GYM62_02715: cbb3-type cytochrome c oxidase subunit 3 [K00407]
* GYM62_06165: acyl-CoA desaturase [K00507; EC 1.14.19.1]
* atpB (GYM62_15780): F0F1 ATP synthase subunit [K02108]
* atpE (GYM62_15775): ATP synthase F0 subunit [K02110]
* GYM62_15760: F0F1 ATP synthase subunit alpha [K02111; EC 7.1.2.2, 7.2.2.1]
* atpD (GYM62_14645): F0F1 ATP synthase subunit beta [K02112; EC 7.1.2.2, 7.2.2.1]
* atpH (GYM62_15765): ATP synthase F1 subunit delta [K02113]
* atpC (GYM62_14640): ATP synthase F1 subunit epsilon [K02114]
* atpG (GYM62_15755): ATP synthase F1 subunit gamma [K02115]
* GYM62_02330: cytochrome c oxidase subunit I [K02274; EC 7.1.1.9]
* GYM62_02325: cytochrome c oxidase subunit II [K02275; EC 7.1.1.9]
* GYM62_02345: cytochrome oxidase subunit III [K02276; EC 7.1.1.9]
* GYM62_02350: cytochrome oxidase subunit III [K02276; EC 7.1.1.9]
* GYM62_01380: glucosamine-6-phosphate isomerase [K02564; EC 3.5.99.6]
* GYM62_19980: transpeptidase family protein [K03587; EC 3.4.16.4]
* mtgA (GYM62_18725): monofunctional biosynthetic peptidoglycan transglycosylase [K03814; EC 2.4.99.28]
* GYM62_18760: NAD(P)/FAD-dependent oxidoreductase [K03885; EC 1.6.5.9]
* GYM62_15800: penicillin-binding protein [K05366; EC 2.4.99.28, 3.4.16.4]
* GYM62_16100: peptidoglycan glycosyltransferase [K05515; EC 3.4.16.4]
* GYM62_05130: D-alanyl-D-alanine carboxypeptidase [K07259; EC 3.4.16.4, 3.4.21.-]
* GYM62_11055: peptidase S13 [K07259; EC 3.4.16.4, 3.4.21.-]
* GYM62_20855: c-type cytochrome [K08738]
* crtI (GYM62_18015): phytoene desaturase [K10210; EC 1.14.99.44]
* ccoN (GYM62_02710): cytochrome-c oxidase, cbb3-type subunit I [K15862; EC 7.1.1.9]
* GYM62_03090: L-rhamnose mutarotase [K29028; EC 5.1.3.29]

## Modules complete in this genome
* Lysine biosynthesis, DAP aminotransferase pathway, aspartate => lysine (M00527)
* Valine/isoleucine biosynthesis, pyruvate => valine / 2-oxobutanoate => isoleucine (M00019)
* Tryptophan biosynthesis, chorismate => tryptophan (M00023)
* Histidine biosynthesis, PRPP => histidine (M00026)
* Methionine degradation (M00035)
* De novo purine biosynthesis, PRPP + glutamine => IMP (M00048)
* Adenine ribonucleotide biosynthesis, IMP => ADP,ATP (M00049)
* Guanine ribonucleotide biosynthesis, IMP => GDP,GTP (M00050)
* Pyrimidine ribonucleotide biosynthesis, UMP => UDP/UTP,CDP/CTP (M00052)
* Cytochrome c oxidase, cbb3-type (M00156)
* Deoxyribonucleotide biosynthesis, ADP/GDP/CDP/UDP => dATP/dGTP/dCTP/dUTP (M00053)
* beta-Oxidation, acyl-CoA synthesis (M00086)
* CMP-KDO biosynthesis, ribulose-5P => CMP-KDO (M00063)
* Histidine degradation, histidine => N-formiminoglutamate => glutamate (M00045)
* Citrate cycle, first carbon oxidation, oxaloacetate => 2-oxoglutarate (M00010)
* Citrate cycle, second carbon oxidation, 2-oxoglutarate => oxaloacetate (M00011)
* Glycolysis, core module involving three-carbon compounds (M00002)
* Gluconeogenesis, oxaloacetate => fructose-6P (M00003)
* Pentose phosphate pathway (Pentose phosphate cycle) (M00004)
* PRPP biosynthesis, ribose-5P => PRPP (M00005)
* Pentose phosphate pathway, oxidative phase, glucose-6P => ribulose-5P (M00006)
* Glycolysis (Embden-Meyerhof pathway), glucose => pyruvate (M00001)
* Pentose phosphate pathway, non-oxidative phase, fructose-6P => ribose-5P (M00007)
* Citrate cycle (TCA cycle, Krebs cycle) (M00009)
* Proline biosynthesis, glutamate => proline (M00015)
* Methionine biosynthesis, aspartate => homoserine => methionine (M00017)
* Threonine biosynthesis, aspartate => homoserine => threonine (M00018)
* Coenzyme A biosynthesis, pantothenate => CoA (M00120)
* Heme biosynthesis, plants and bacteria, glutamate => heme (M00121)
* Lycopene biosynthesis, geranylgeranyl-PP => lycopene (M00097)
* Isoleucine biosynthesis, pyruvate => 2-oxobutanoate (M00535)
* Cytochrome c oxidase, prokaryotes (M00155)
* Glycine cleavage system (M00621)
* Galacturonate degradation, bacteria, galacturonate => pyruvate + glyceraldehyde-3P (M00631)
* F-type ATPase, prokaryotes and chloroplasts (M00157)
* Leucine biosynthesis, 2-oxoisovalerate => 2-oxoisocaproate (M00432)
* Fatty acid biosynthesis, initiation (M00082)
* Fatty acid biosynthesis, elongation (M00083)
* CAM (Crassulacean acid metabolism), dark (M00168)
* Pyruvate oxidation, pyruvate => acetyl-CoA (M00307)
* Phosphatidylethanolamine (PE) biosynthesis, PA => PS => PE (M00093)
* dTDP-L-Rha biosynthesis, Glc-1P => dTDP-L-Rha (M00793)
* Lipoic acid biosynthesis, plants and bacteria, octanoyl-ACP => dihydrolipoyl-E2/H (M00881)
* Proline degradation, proline => glutamate (M00970)
* Proline metabolism (M00972)
* GDP-L-Fuc biosynthesis, GDP-Man => GDP-L-Fuc (M01016)
* UDP-GlcA/GalA biosynthesis, UDP-Glc => UDP-GlcA => UDP-GalA (M00999)
* Astaxanthin biosynthesis, beta-carotene => astaxanthin (M01044)
* dTDP-D-Fuc4NAc biosynthesis, Glc-1P => dTDP-D-Fuc4NAc (M01025)
* Zeaxanthin biosynthesis, lycopene => beta-carotene => zeaxanthin (M01045)
